One subsystem of SRR9222002.asm1 (Gibbons-Lab/2021_microbiome_course_data), a genome-scale metabolic model of an organism or community that the file does not name: 6 reactions and 6 genes.
The model file names no subsystems; reactions are grouped by the subsystem or pathway that their identifiers have in BiGG, VMH, KEGG or MetaCyc, so a group may be only a fragment of its pathway.

- Deamino-NAD+ + H2O -> AMP + 2 H+ + Nicotinate D-ribonucleotide in the cytosol. Deamino-NAD+ nucleotidohydrolase (EC 3.6.1.22, 3.6.1.9), encoded by k141_70_208 or k141_97_30.
- H2O + Nicotinate D-ribonucleotide -> Nicotinate D-ribonucleoside + Phosphate in the cytosol. 5'-nucleotidase (EC 3.1.3.-, 3.1.3.5), encoded by k141_54_2.
- ATP + Deamino-NAD+ + L-Glutamine + H2O -> AMP + L-Glutamate + H+ + Nicotinamide adenine dinucleotide + Diphosphate in the cytosol. Nicotinate-mononucleotide adenylyltransferase (EC 6.3.5.1), encoded by k141_43_88.
- H2O + NMN -> Phosphate + N Ribosylnicotinamide in the cytosol. Nicotinamide ribonucleotide phosphohydrolase (EC 3.1.3.-, 3.1.3.5), encoded by k141_54_2.
- Phosphate + N Ribosylnicotinamide <-> H+ + Nicotinamide + Alpha-D-Ribose 1-phosphate in the cytosol. Purine nucleoside phosphorylase (EC 2.4.2.1), encoded by k141_69_88 or k141_8_50.
- H+ + Nicotinate + Alpha-D-Ribose 1-phosphate -> Nicotinate D-ribonucleoside + Phosphate in the cytosol. Nucleotide phosphatase (EC 2.4.2.1), encoded by k141_69_88.

Genes: k141_70_208, k141_97_30, k141_43_88, k141_54_2, k141_69_88, k141_8_50

Subsystem: NAD Metabolism